AGORA 1.03 Prevotella salivae DSM 15606: Tyrosine metabolism
Organism: Prevotella salivae DSM 15606
4 reactions and 2 genes.

1. Arogenate dehydrogenase (NAD+)
   L-Arogenate + Nicotinamide adenine dinucleotide ⇌ carbon dioxide + Nicotinamide adenine dinucleotide - reduced + L-tyrosine  (cytosol)
   Genes: 888832.3.peg.1798

2. Tyrosine Transaminase, EC 2.6.1.1, 2.6.1.5, 2.6.1.57
   2-Oxoglutarate + L-tyrosine ⇌ 3-(4-hydroxyphenyl)pyruvate + L-glutamate(1-)  (cytosol)
   Genes: 888832.3.peg.2281

3. prephenate dehydrogenase, EC 1.3.1.12
   Nicotinamide adenine dinucleotide + Prephenate → 3-(4-hydroxyphenyl)pyruvate + carbon dioxide + Nicotinamide adenine dinucleotide - reduced  (cytosol)
   Genes: 888832.3.peg.1798

4. PrephenateNADP+ oxidoreductase(decarboxylating), EC 1.3.1.13
   Nicotinamide adenine dinucleotide phosphate + Prephenate → 3-(4-hydroxyphenyl)pyruvate + carbon dioxide + Nicotinamide adenine dinucleotide phosphate - reduced  (cytosol)
   Genes: 888832.3.peg.1798